40041.89 (emmamglass/PATHGENN): Glyoxylate and dicarboxylate metabolism
Organism: Streptococcus equi subsp. zooepidemicus
3 reactions and 7 genes.
The model file names no subsystems; reactions are grouped by the subsystem or pathway that their identifiers have in BiGG, VMH, KEGG or MetaCyc, so a group may be only a fragment of its pathway.
Gene identifiers with a prefix, such as sez:Sez_1935, appear to be sequence matches in KEGG and can belong to other species.

1. Phosphoglycolate Phosphatase, Glyoxysomal (rxn35247_c), EC 3.1.3.18
   2-Phosphoglycolate + H2O -> Glycolate + Phosphate  (cytosol)
   Genes: sez:Sez_1935 or sagi:MSA_8460 or lsl:LSL_1502 or orn:DV701_13055

2. Aminomethyltransferase (rxn19763_c), EC 1.4.4.2, 1.8.1.4, 2.1.2.10
   NAD + Glycine + Tetrahydrofolate <-> 5-10-Methylenetetrahydrofolate + NADH + CO2 + NH3  (cytosol)
   Genes: sequ:Q426_03025

3. 2-Keto-4-Hydroxyglutaric Aldolase (rxn18964_c), EC 4.1.3.16, 4.1.3.42
   4-Hydroxy-2-oxoglutarate <-> Glyoxalate + Pyruvate  (cytosol)
   Genes: sez:Sez_0688 or sez:Sez_1300

Genes: sez:Sez_1935, sagi:MSA_8460, lsl:LSL_1502, orn:DV701_13055, sequ:Q426_03025, sez:Sez_0688, sez:Sez_1300